Lactobacillus plantarum strain DSM 20246 (Tjmoutinho/Lactobacillus): Amino sugar and nucleotide sugar metabolism
Organism: Lactiplantibacillus plantarum
15 reactions and 16 genes.
The model file names no subsystems; reactions are grouped by the subsystem or pathway that their identifiers have in BiGG, VMH, KEGG or MetaCyc, so a group may be only a fragment of its pathway.

1. ATP:L-arabinose 1-phosphotransferase, EC 2.7.1.46
   ATP + L-Arabinose <=> ADP + H+ + beta-L-Arabinose 1-phosphate  (cytosol)
   Genes: 1590_._346_._peg_._1676

2. CDP-3,6-dideoxy-D-glucose 2-epimerase, EC 5.1.3.10
   CDPparatose <=> CDPtyvelose  (cytosol)
   Genes: 1590_._346_._peg_._1604

3. N-Acetyl-D-glucosamine-6-phosphate amidohydrolase, EC 3.5.1.25
   H2O + N-Acetyl-D-glucosamine 6-phosphate <=> Acetate + D-Glucosamine phosphate  (cytosol)
   Genes: 1590_._346_._peg_._780

4. D-glucosamine-6-phosphate aminohydrolase (ketol isomerizing), EC 3.5.99.6
   H2O + D-Glucosamine phosphate => NH3 + D-fructose-6-phosphate  (cytosol)
   Genes: 1590_._346_._peg_._2405

5. D-Glucosamine 1-phosphate 1,6-phosphomutase, EC 5.4.2.10
   D-Glucosamine1-phosphate <=> D-Glucosamine phosphate  (cytosol)
   Genes: 1590_._346_._peg_._1300

6. N-Acetyl-D-glucosamine 6-phosphate 2-epimerase, EC 5.1.3.9
   N-Acetyl-D-glucosamine 6-phosphate <=> N-Acetylmannosamine 6-phosphate  (cytosol)
   Genes: 1590_._346_._peg_._2725

7. ATP:N-acyl-D-mannosamine 6-phosphotransferase, EC 2.7.1.60
   ATP + N-Acetyl-D-mannosamine <=> ADP + H+ + N-Acetylmannosamine 6-phosphate  (cytosol)
   Genes: 1590_._346_._peg_._1838

8. UDP-N-acetylmuramate:NADP+ oxidoreductase, EC 1.1.1.158, 1.3.1.98
   NADP + UDP-MurNAc <=> NADPH + H+ + UDP-N-acetylglucosamine enolpyruvate  (cytosol)
   Genes: 1590_._346_._peg_._1294

9. Phosphoenolpyruvate:UDP-N-acetyl-D-glucosamine 1-carboxyvinyl-transferase, EC 2.5.1.7
   UDP-N-acetylglucosamine + Phosphoenolpyruvate <=> Phosphate + UDP-N-acetylglucosamine enolpyruvate  (cytosol)
   Genes: 1590_._346_._peg_._2153 or 1590_._346_._peg_._728

10. Acetyl-CoA:D-glucosamine-1-phosphate N-acetyltransferase, EC 2.3.1.157
   Acetyl-CoA + D-Glucosamine1-phosphate => CoA + H+ + N-Acetyl-D-glucosamine1-phosphate  (cytosol)
   Genes: 1590_._346_._peg_._710 and 1590_._346_._peg_._710

11. UTP:N-acetyl-alpha-D-glucosamine-1-phosphate uridylyltransferase, EC 2.7.7.23
   UTP + N-Acetyl-D-glucosamine1-phosphate <=> PPi + UDP-N-acetylglucosamine  (cytosol)
   Genes: (1590_._346_._peg_._710 and 1590_._346_._peg_._710) or 1590_._346_._peg_._2949

12. UDP-N-acetyl-D-glucosamine 2-epimerase, EC 3.2.1.183, 5.1.3.14
   H2O + UDP-N-acetylglucosamine => UDP + N-Acetyl-D-mannosamine  (cytosol)
   Genes: 1590_._346_._peg_._1604

13. UDP-N-acetyl-D-glucosamine 4-epimerase, EC 5.1.3.2, 5.1.3.7
   UDP-N-acetylglucosamine <=> UDP-N-acetyl-D-galactosamine  (cytosol)
   Genes: 1590_._346_._peg_._2653 or 1590_._346_._peg_._589 or 1590_._346_._peg_._855

14. UDP-N-acetyl-D-glucosamine 2-epimerase, EC 5.1.3.14
   UDP-N-acetylglucosamine <=> UDP-N-acetyl-D-mannosamine  (cytosol)
   Genes: 1590_._346_._peg_._1604

15. ATP:D-galacturonate 1-phosphotransferase, EC 2.7.1.44
   ATP + D-Galacturonate <=> ADP + H+ + D-Galacturonate 1-phosphate  (cytosol)
   Genes: 1590_._346_._peg_._100